1946066.0 (lanl/friendlyNets): Histidine metabolism
Organism: Atopobium sp. UBA2090
9 reactions and 9 genes.
The model file names no subsystems; reactions are grouped by the subsystem or pathway that their identifiers have in BiGG, VMH, KEGG or MetaCyc, so a group may be only a fragment of its pathway.

- L-histidinol-phosphate + 2-Oxoglutarate ⇌ imidazole acetol-phosphate + L-Glutamate in the cytosol. 5-Amino-2-oxopentanoate:2-oxoglutarate aminotransferase (EC 2.6.1.9), encoded by QUC02701.1.
- ATP + PRPP → Phosphoribosyl-ATP + PPi + H+ in the cytosol. 1-(5-phospho-D-ribosyl)-ATP:diphosphate phospho-alpha-D-ribosyl-transferase (EC 2.4.2.17), encoded by QUC02703.1.
- H2O + L-histidinol-phosphate → L-Histidinol + Phosphate in the cytosol. L-Histidinol-phosphate phosphohydrolase (EC 3.1.3.15), encoded by QUC02166.1.
- NAD + L-Histidinol ⇌ L-Histidinal + NADH + H+ in the cytosol. L-Histidinol:NAD+ oxidoreductase (EC 1.1.1.23), encoded by QUC02702.1.
- H2O + NAD + L-Histidinal → L-Histidine + NADH + 2 H+ in the cytosol. L-Histidinal:NAD+ oxidoreductase (EC 1.1.1.23), encoded by QUC02702.1.
- Phosphoribosyl-AMP + H2O ⇌ phosphoribosylformiminoaicar-phosphate in the cytosol. 1-(5-phospho-D-ribosyl)-AMP 1,6-hydrolase (EC 3.5.4.19), encoded by QUC02696.1.
- H+ + phosphoribosylformiminoaicar-phosphate ⇌ phosphoribulosylformimino-AICAR-phosphate in the cytosol. N-(5'-Phospho-D-ribosylformimino)-5-amino-1- (5''-phospho-D-ribosyl)-4-imidazolecarboxamide ketol-isomerase (EC 5.3.1.16), encoded by QUC02698.1.
- L-Glutamine + phosphoribulosylformimino-AICAR-phosphate → D-erythro-imidazol-glycerol-phosphate + L-Glutamate + 2 H+ + AICAR in the cytosol. Imidazole-glycerol-3-phosphate synthase (EC 2.4.2.-, 4.1.3.-, 4.3.2.10), encoded by QUC02697.1 or QUC02699.1.
- D-erythro-imidazol-glycerol-phosphate → H2O + imidazole acetol-phosphate in the cytosol. D-erythro-1-(Imidazol-4-yl)glycerol 3-phosphate hydro-lyase (EC 4.2.1.19), encoded by QUC02700.1.

Genes: QUC02701.1, QUC02703.1, QUC02166.1, QUC02702.1, QUC02696.1, QUC02698.1, QUC02697.1, QUC02699.1, QUC02700.1